# Triacylglycerol Degradation TG(16:0/18:0/18:1(11Z)) (SMP0012483, PW013346)

Organism: Arabidopsis thaliana
Category: Metabolic

## Summary
In higher plants, the primary seed storage reserve is triacylglycerol rather than carbohydrates. Thus, triacylglycerol degradation is an important pathway from which plants obtain energy for growth. First, triacylglycerol lipase, an enzyme localized to the oil body (storage vacuole) membrane, catalyzes the conversion of a triglyceride into a 1,2-diglyceride. Second, the predicted enzyme diglyceride lipase (coloured orange in the image) is theorized to catalyze the conversion of a 1,2-diglyceride iinto a 2-acylglycerol. Third, a 2-acylglycerol is spontaneously converted into a 1-monoglyceride. Fourth, acylhydrolase catalyzes the conversion of a 1-monoglyceride into glycerol. Fifth, glycerol kinase catalyzes the conversion of glycerol into glycerol 3-phosphate. Sixth, glycerol-3-phosphate dehydrogenase (coloured dark green in the image), localized to the mitochondrial inner membrane, catalyzes the conversion of glycerol 3-phosphate into glycerone phosphate.

## Proteins
glycerol kinase (NHO1, Q9M8L4); acylhydrolase (DSEL, O49523); glycerol 3-phosphate transporter (?, Z0Z000); glycerol-3-phosphate dehydrogenase (SDP6, Q9SS48); diglyceride lipase (?, Z0Z000); triacylglycerol lipase (SDP1, Q9LZA6)

## Metabolites
Adenosine diphosphate; Adenosine triphosphate; DG(16:0/18:0/0:0); Glycerol; Glycerol 3-phosphate; Glycerone phosphate; Hydrogen Ion; MG(0:0/18:0/0:0); MG(18:0/0:0/0:0); Palmitic acid; Stearic acid; TG(16:0/18:0/18:1(11Z)); Water; an electron-transfer quinone; cis-Vaccenic acid; electron-transfer quinol

## Reactions
1. Water + TG(16:0/18:0/18:1(11Z)) => Hydrogen Ion + cis-Vaccenic acid + DG(16:0/18:0/0:0); catalyst: triacylglycerol lipase (SDP1); EC 3.1.1.3
2. Water + DG(16:0/18:0/0:0) => Palmitic acid + Hydrogen Ion + MG(0:0/18:0/0:0); catalyst: diglyceride lipase (?); EC 3.1.1.34/3.1.1.79
3. MG(0:0/18:0/0:0) => MG(18:0/0:0/0:0); spontaneous
4. Water + MG(18:0/0:0/0:0) => Glycerol + Stearic acid + Hydrogen Ion; catalyst: acylhydrolase (DSEL); EC 3.1.1.23
5. Glycerol + Adenosine triphosphate <=> Adenosine diphosphate + Hydrogen Ion + Glycerol 3-phosphate; catalyst: glycerol kinase (NHO1); EC 2.7.1.30
6. Transport: Glycerol 3-phosphate [Cytosol] => Glycerol 3-phosphate [Mitochondrial Inner Membrane]; transporter: glycerol 3-phosphate transporter (?)
7. Glycerol 3-phosphate + an electron-transfer quinone => Glycerone phosphate + electron-transfer quinol; catalyst: glycerol-3-phosphate dehydrogenase (SDP6); EC 1.1.5.3

## Linked pathways
diacylglycerol and triacylglycerol biosynthesis via TG(16:0/18:0/18:1(11Z))

## References
PMID 22303259, PMID 21477884, PMID 14756771, PMID 12586344